lane121s003963_shovill (franciscozorrilla/soil_auxo): Glyoxylate and dicarboxylate metabolism
Organism: an organism or community that the file does not name
3 reactions and 4 genes.
The model file names no subsystems; reactions are grouped by the subsystem or pathway that their identifiers have in BiGG, VMH, KEGG or MetaCyc, so a group may be only a fragment of its pathway.

1. 2-dehydro-3-deoxy-phosphogluconate aldolase (DDPGA), EC 4.1.3.16, 4.1.3.42
   4 Hydroxy 2 oxoglutarate <-> Glyoxylate + Pyruvate  (cytosol)
   Genes: contig00005_321 or contig00007_125

2. Glyoxylate oxidase (GLXO1)
   Glyoxylate + H2O + NAD+ -> 2 H+ + NADH + Oxalate  (cytosol)
   Genes: contig00001_1441

3. Glycine oxidase (GLYO1), EC 1.4.3.19, 1.4.3.3
   Glycine + H2O + O2 -> Glyoxylate + Hydrogen peroxide + Ammonium  (cytosol)
   Genes: contig00002_833

Genes: contig00005_321, contig00007_125, contig00001_1441, contig00002_833